Purine metabolism (De novo) in an organism or community that the file does not name
Subsystem of SRR9274988.asm1 (Gibbons-Lab/2021_microbiome_course_data), a genome-scale metabolic model of an organism or community that the file does not name. It holds 3 reactions and 4 genes.
The model file names no subsystems; reactions are grouped by the subsystem or pathway that their identifiers have in BiGG, VMH, KEGG or MetaCyc, so a group may be only a fragment of its pathway.

- ATP + Glycine + 5-Phospho-beta-D-ribosylamine <-> ADP + N1-(5-Phospho-D-ribosyl)glycinamide + H+ + Phosphate in the cytosol. Phosphoribosylamine---glycine ligase (EC 6.3.4.13), encoded by k141_48_25. KEGG R04144; MetaNetX MNXR103139.
- ATP + 2-(Formamido)-N1-(5-phospho-D-ribosyl)acetamidine -> ADP + 5-amino-1-(5-phospho-D-ribosyl)imidazole + Phosphate + H+ in the cytosol. Phosphoribosylformylglycinamidine cyclo-ligase (EC 6.3.3.1), encoded by k141_48_24. Rhea 23032, 23033; MetaNetX MNXR138720.
- 5-amino-1-(5-phospho-D-ribosyl)imidazole + ATP + CO2 + H2O -> 5-amino-1-(5-phospho-D-ribosyl)imidazole-4-carboxylate + ADP + 2 H+ + Phosphate in the cytosol. Phosphoribosylaminoimidazole carboxylase  ATP dependent, encoded by k141_48_31 and k141_48_32. MetaNetX MNXR95643.